Amino Acid Metabolism in Acidobacterium ailaaui PMMR2
Subsystem of EMBL GEMs Acidobacterium ailaaui PMMR2, a genome-scale metabolic model of Acidobacterium ailaaui PMMR2. It holds 3 reactions and 4 genes.
The model file names no subsystems; reactions are grouped by the subsystem or pathway that their identifiers have in BiGG, VMH, KEGG or MetaCyc, so a group may be only a fragment of its pathway.

1. L-alanine dehydrogenase (ALAD_L), EC 1.4.1.1
   L-Alanine + H2O + Nicotinamide adenine dinucleotide -> H+ + Nicotinamide adenine dinucleotide - reduced + Ammonium + Pyruvate  (cytosol)
   Genes: WP_026441958.1

2. Pyridoxal-5-phosphate synthase (PLPS)
   Glyceraldehyde 3-phosphate + L-Glutamine + Alpha-D-Ribose 5-phosphate -> L-Glutamate + H+ + 3 H2O + Phosphate + Pyridoxal 5'-phosphate  (cytosol)
   Genes: WP_026443102.1 and WP_026443103.1

3. Ornithine transacetylase (ORNTAC), EC 2.3.1.35
   N2-Acetyl-L-ornithine + L-Glutamate <-> N-Acetyl-L-glutamate + Ornithine  (cytosol)
   Genes: WP_026443345.1

Genes: WP_026441958.1, WP_026443345.1, WP_026443102.1, WP_026443103.1